Sphingolipid metabolism in Streptococcus mutans TCI 145
Subsystem of AGORA2 Streptococcus mutans TCI 145, a genome-scale metabolic model of Streptococcus mutans TCI 145, version 2.01. It holds 3 reactions and 1 gene.

1. N-Acetyl-D-galactosaminyl-(N-acetylneuraminyl)-D-galactosyl-D-glucosylceramide Hydrolase (AGAGGCERH)
   N-Acetyl-D-galactosaminyl-1,4-beta-N-acetylneuraminyl-2,3-alpha-D- galactosyl-1,4-beta-D-glucosylceramide + Water <-> N-acetylneuraminate + GA2  (cytosol)
   Genes: K7A_RS0104365

2. (N-Acetylneuraminyl)-D-galactosyl-D-glucosylceramide hydrolase (DGALGCH)
   beta-D-Galactosyl-1,4-beta-D-glucosylceramide + N-acetylneuraminate <-> alpha-N-acetylneuraminosyl-(2->3)-beta-D-galactosyl-(1->4)-beta-D-glucosylceramide(1-) + Water  (cytosol)
   Genes: K7A_RS0104365

3. Sialidase, Cytosol (Neu2) (NEU21)
   N-acetylneuraminosyl-D-galactosyl-N-acetyl-D-galactosaminyl-(N-acetylneuraminosyl)-D-galactosyl-D-glucosylceramide dianion + Water -> N-acetylneuraminate + ganglioside GM1  (cytosol)
   Genes: K7A_RS0104365